AGORA 1.03 Cedecea davisae DSM 4568: Fructose and mannose metabolism
Organism: Cedecea davisae DSM 4568
13 reactions and 16 genes.

- ATP + L-fucose -> ADP + L-Fucose 1-phosphate + H+ in the cytosol. Fucokinase (EC 2.7.1.52), encoded by g.32230.CDS.2813.
- GDP-alpha-D-mannose(2-) -> GDP-4-dehydro-6-deoxy-alpha-D-mannose(2-) + H2O in the cytosol. GDP-D-Mannose Dehydratase (EC 4.2.1.47), encoded by g.32230.CDS.2424.
- GDP-4-dehydro-6-deoxy-alpha-D-mannose(2-) + H+ + NADPH -> GDP-L-fucose(2-) + NADP+ in the cytosol. GDP-L-Fucose Synthase (EC 1.1.1.271), encoded by g.32230.CDS.2607.
- ATP + D-Mannose -> ADP + H+ + D-Mannose 6-phosphate in the cytosol. Hexokinase (D-Mannose:ATP) (EC 2.7.1.1, 2.7.1.7), no gene assigned.
- D-Mannose 6-phosphate <-> D-Fructose 6-phosphate in the cytosol. Mannose-6-Phosphate Isomerase (EC 5.3.1.8), encoded by g.32230.CDS.1220 or g.32230.CDS.2932 or g.32230.CDS.2177.
- D-Mannitol 1-phosphate + NAD+ <-> D-Fructose 6-phosphate + H+ + NADH in the cytosol. mannitol-1-phosphate 5-dehydrogenase (EC 1.1.1.17), encoded by g.32230.CDS.4293 or g.32230.CDS.4293.
- D-Mannose 1-phosphate <-> D-Mannose 6-phosphate in the cytosol. Phosphomannomutase (EC 5.4.2.8), encoded by g.32230.CDS.2379 or g.32230.CDS.2792.
- D-Mannitol + NAD+ <-> D-Fructose + H+ + NADH in the cytosol. D-mannitol dehydrogenase, encoded by g.32230.CDS.2125.
- ATP + D-Fructose -> ADP + D-Fructose 6-phosphate + H+ in the cytosol. Hexokinase (D-Fructose:ATP) (EC 2.7.1.1, 2.7.1.4), encoded by g.32230.CDS.1105.
- ATP + D-Fructose -> ADP + D-Fructose 1-phosphate + H+ in the cytosol. Ketohexokinase (EC 2.7.1.3), encoded by g.32230.CDS.519.
- D-Fructose 1-phosphate <-> Dihydroxyacetone phosphate + D-Glyceraldehyde in the cytosol. D-Fructose 1-Phosphate D-Glyceraldehyde-3-Phosphate-Lyase (EC 4.1.2.13), encoded by g.32230.CDS.3135.
- ATP + D-Glyceraldehyde -> ADP + Glyceraldehyde 3-phosphate + H+ in the cytosol. Triokinase (EC 2.7.1.28), encoded by g.32230.CDS.3623.
- D-glucose <-> D-Fructose in the cytosol. xylose isomerase (EC 5.3.1.5), encoded by g.32230.CDS.4369 or g.32230.CDS.520.

Genes: g.32230.CDS.3135, g.32230.CDS.2813, g.32230.CDS.2607, g.32230.CDS.2424, g.32230.CDS.1105, g.32230.CDS.519, g.32230.CDS.4293, g.32230.CDS.1220, g.32230.CDS.2932, g.32230.CDS.2177, g.32230.CDS.2125, g.32230.CDS.2379, g.32230.CDS.2792, g.32230.CDS.3623, g.32230.CDS.4369, g.32230.CDS.520